Glycerolipid metabolism in an organism or community that the file does not name
Subsystem of SRR9220227.asm1 (Gibbons-Lab/2021_microbiome_course_data), a genome-scale metabolic model of an organism or community that the file does not name. It holds 3 reactions and 11 genes.
The model file names no subsystems; reactions are grouped by the subsystem or pathway that their identifiers have in BiGG, VMH, KEGG or MetaCyc, so a group may be only a fragment of its pathway.

1. Alcohol dehydrogenase  glycerol  NADP, EC 1.1.1.2, 1.1.1.21, 1.1.1.372, 1.1.1.72
   D-Glyceraldehyde + H+ + NADPH <=> Glycerol + NADP+  (cytosol)
   Genes: k141_249_68 or k141_335_36 or k141_413_4 or k141_501_41 or k141_824_75 or k141_835_2

2. Dihydroxyacetone kinase, EC 2.7.1.29
   ATP + Dihydroxyacetone => ADP + Dihydroxyacetone phosphate + H+  (cytosol)
   Genes: k141_461_51 or k141_824_36

3. D-Glyceraldehyde dehydrogenase, EC 1.2.1.3
   D-Glyceraldehyde + H2O + NAD+ => (R)-Glycerate + 2 H+ + NADH  (cytosol)
   Genes: k141_249_42 or k141_335_35 or k141_667_18